Sulfur metabolism - Lactiplantibacillus plantarum ZJ316
KEGG pathway lpt00920
Organism: Lactiplantibacillus plantarum ZJ316 (Prokaryotes > Bacteria > Bacilli > Lactiplantibacillus)
The steps and any description are KEGG's general ones. This genome's genes are matched to them by orthology.
Class: Metabolism > Energy metabolism

Sulfur is an essential element for life and the metabolism of organic sulfur compounds plays an important role in the global sulfur cycle. Sulfur occurs in various oxidation states ranging from +6 in sulfate to -2 in sulfide (H2S). Sulfate reduction can occur in both an energy consuming assimilatory pathway and an energy producing dissimilatory pathway. The assimilatory pathway, which is found in a wide range of organisms, produces reduced sulfur compounds for the biosynthesis of S-containing amino acids and does not lead to direct excretion of sulfide. In the dissimilatory pathway, which is restricted to obligatory anaerobic bacterial and archaeal lineages, sulfate (or sulfur) is the terminal electron acceptor of the respiratory chain producing large quantities of inorganic sulfide. Both pathways start from the activation of sulfate by reaction with ATP to form adenylyl sulfate (APS). In the assimilatory pathway APS is converted to 3'-phosphoadenylyl sulfate (PAPS) and then reduced to sulfite, and sulfite is further reduced to sulfide by the assimilatory sulfite reductase. In the dissimilatory pathway APS is directly reduced to sulfite, and sulfite is further reduced to sulfide by the dissimilatory sulfite reductase. The capacity for oxidation of sulfur is quite widespread among bacteria and archaea, comprising phototrophs and chemolithoautotrophs. The SOX (sulfur-oxidation) system is a well-known sulfur oxidation pathway and is found in both photosynthetic and non-photosynthetic sulfur-oxidizing bacteria. Green sulfur bacteria and purple sulfur bacteria carry out anoxygenic photosynthesis with reduced sulfur compounds such as sulfide and elemental sulfur, as well as thiosulfate (in some species with the SOX system), as the electron donor for photoautotrophic growth. In some chemolithoautotrophic sulfur oxidizers (such as Thiobacillus denitrificans), it has been suggested that dissimilatory sulfur reduction enzymes operate in the reverse direction, forming a sulfur oxidation pathway from sulfite to APS and then to sulfate.

## Cysteine biosynthesis, serine => cysteine (module M00021, complete in this genome)
Step 1: L-Serine => O-Acetyl-L-serine. L-Serine + Acetyl-CoA <=> O-Acetyl-L-serine + CoA (R00586, EC 2.3.1.30). Catalysed by serine O-acetyltransferase: cysE (zj316_0454).
Step 2: O-Acetyl-L-serine + Hydrogen sulfide => L-Cysteine. O-Acetyl-L-serine + Hydrogen sulfide <=> L-Cysteine + Acetate (R00897, EC 2.5.1.47). Catalysed by cysteine synthase: cbs (zj316_0456).

## Further reactions
Sulfate <=> Adenylyl sulfate. ATP + Sulfate <=> Diphosphate + Adenylyl sulfate (R00529, EC 2.7.7.4). Catalysed by sulfate adenylyltransferase: sat (zj316_1429).
Adenylyl sulfate => 3'-Phosphoadenylyl sulfate. ATP + Adenylyl sulfate <=> ADP + 3'-Phosphoadenylyl sulfate (R00509, EC 2.7.1.25). Catalysed by adenylylsulfate kinase: cysC (zj316_1430).
3'-Phosphoadenylyl sulfate => Adenylyl sulfate. 3'-Phosphoadenylyl sulfate + H2O <=> Adenylyl sulfate + Orthophosphate (R00508, EC 3.1.3.7). Catalysed by bifunctional oligoribonuclease and PAP phosphatase NrnA: zj316_1432, zj316_2262.
O-Succinyl-L-homoserine + Hydrogen sulfide => Succinate + L-Homocysteine. O-Succinyl-L-homoserine + Hydrogen sulfide <=> L-Homocysteine + Succinate (R01288, EC 2.5.1.48). Catalysed by cystathionine gamma-synthase: cgs (zj316_2536).
L-Homoserine => O-Succinyl-L-homoserine. Succinyl-CoA + L-Homoserine <=> CoA + O-Succinyl-L-homoserine (R01777, EC 2.3.1.46). Catalysed by homoserine O-succinyltransferase/O-acetyltransferase: metA (zj316_2465).

## Other genes on the map
zj316_0670: Nitrate/sulfonate/bicarbonate ABC transporter, substrate-binding protein [K15553]
zj316_0671: Nitrate/sulfonate/bicarbonate ABC transporter, permease protein [K15554]
ssuB (zj316_0672): Aliphatic sulfonates import ATP-binding protein ssuB [K15555; EC 7.6.2.14]

## Compounds on the reference map, across all species
Acetate; Succinate; 3'-Phosphoadenylyl sulfate; Adenosine 3',5'-bisphosphate; Sulfate; L-Serine; L-Methionine; Acetaldehyde; Sulfur; Sulfite; L-Cysteine; L-Homocysteine; Propanoate; Adenylyl sulfate; Taurine; L-Homoserine; Hydrogen sulfide; Thiosulfate; Methanethiol; Acrylic acid; Dimethyl sulfide; Propenoyl-CoA; O-Acetyl-L-serine; 3-Hydroxypropanoate; O-Succinyl-L-homoserine; 4-Methylthio-2-oxobutanoic acid; Trithionate; Tetrathionate; S-Methyl-L-methionine; 2-(Methylthio)ethanesulfonate; S,S-Dimethyl-beta-propiothetin; 3-(Methylthio)propanoate; Dimethyl sulfone; Dimethyl sulfoxide; Methanesulfonic acid; Alkanesulfonate; S-Sulfanylglutathione; Polysulfide; 3-(Methylthio)propanoyl-CoA; 3-(Methylthio)acryloyl-CoA; (2R)-2-Hydroxy-4-(methylsulfanyl)butanoate; (2R)-4-(Dimethylsulfaniumyl)-2-hydroxybutanoate; Protein-trisulfide; 3-Aminopropyl(dimethyl)sulfanium; 3-Dimethylsulfoniopropionaldehyde

## Modules complete in this genome
Cysteine biosynthesis, serine => cysteine (M00021)

## Related pathways
Glycine, serine and threonine metabolism; Cysteine and methionine metabolism; Propanoate metabolism; Methane metabolism; Other carbon fixation pathways
